Lipopolysaccharide Biosynthesis (SMP0401499)

Organism: Escherichia coli (strain SE11)
Category: Metabolite Pathway / Metabolic
Propagated by homology from SMP0000851

Summary:
E. coli lipid A is synthesized on the cytoplasmic surface of the inner membrane. Starting with either the fructose 6-phosphate produced by glycolysis and pyruvate dehydrogenase or obtained from the interaction with D-fructose interacting with a mannose PTS permease. Fructose 6-phosphate interacts with L-glutamine through a D-fructose-6-phosphate aminotransferase resulting into a L-glutamic acid and a glucosamine 6-phosphate. The latter compound is isomerized through a phosphoglucosamine mutase resulting a glucosamine 1-phosphate. This compound is acetylated, interacting with acetyl-CoA through a bifunctional protein glmU resulting in a Coenzyme A, hydrogen ion and N-acetyl-glucosamine 1-phosphate. The latter interacts with UTP and hydrogen ion through the bifunctional protein glmU resulting in a pyrophosphate and a UDP-N-acetylglucosamine. UDP-N-acetylglucosamine iinteracts with (3R)-3-hydroxymyristoyl-[acp] through an UDP-N-acetylglucosamine acyltransferase resulting in a holo-[acp] and a UDP-3-O[(3R)-3-hydroxymyristoyl]-N-acetyl-alpha-D-glucosamine. The latter continues and reacts with water through UDP-3-O-acyl-N-acetylglucosamine deacetylase resulting in an acetic acid and UDP-3-O-(3-hydroxymyristoyl)-α-D-glucosamine. The latter compound interacts with (3R)-3-hydroxymyristoyl-[acp] through UDP-3-O-(R-3-hydroxymyristoyl)-glucosamine N-acyltransferase releasing a hydrogen ion, a holo-acp and UDP-2-N,3-O-bis[(3R)-3-hydroxytetradecanoyl]-α-D-glucosamine. The latter compound is hydrolase by interacting with water and a UDP-2,3-diacylglucosamine hydrolase resulting in UMP, hydrogen ion and 2,3-bis[(3R)-3-hydroxymyristoyl]-α-D-glucosaminyl 1-phosphate. The latter interacts with a UDP-2-N,3-O-bis[(3R)-3-hydroxytetradecanoyl]-α-D-glucosamine through a lipid A disaccharide synthase resulting in a release of UDP, hydrogen ion and a lipid A disaccharide. The lipid A disaccharide is phosphorylated by an ATP mediated tetraacyldisaccharide 4'-kinase resulting in the release of hydrogen ion and lipid IVA. A D-ribulose 5-phosphate is isomerized with D-arabinose 5-phosphate isomerase 2 resulting in a D-arabinose 5-phosphate. D-arabinose 5-phosphate interacts with water and phosphoenolpyruvic acid through a 3-deoxy-D-manno-octulosonate 8-phosphate synthase resulting in the release of phosphate and 3-deoxy-D-manno-octulosonate 8-phosphate. This compound interacts with water through a 3-deoxy-D-manno-octulosonate 8-phosphate phosphatase thus releasing a phosphate and a 3-deoxy-D-manno-octulosonate. The latter compound interacts with CTP through a 3-deoxy-D-manno-octulosonate cytidylyltransferase resulting in a pyrophosphate and CMP-3-deoxy-α-D-manno-octulosonate. CMP-3-deoxy-α-D-manno-octulosonate and lipid IVA interact with each other through a KDO transferase resulting in CMP, hydrogen ion and alpha-Kdo-(2-->6)-lipid IVA. The latter compound reacts with CMP-3-deoxy-α-D-manno-octulosonate through a KDO transferase resulting in a CMP, hydrogen ion, and a a-Kdo-(2->4)-a-Kdo-(2->6)-lipid IVA. The latter compound can either react with a palmitoleoyl-acp through a palmitoleoyl acyltransferase resulting in the release of a holo-acyl carriere protein and a Kdo2-palmitoleoyl-lipid IVa which in turn reacts with a myristoyl-acp through a myristoyl-acp dependent acyltransferase resulting in a release of a holo-acp and a Kdo2-lipid A, cold adapted, or it can interact with a dodecanoyl-[acp] lauroyl acyltransferase resulting in a holo-[acp] and a (KDO)2-(lauroyl)-lipid IVA. The latter compound reacts with a myristoyl-[acp] through a myristoyl-acyl carrier protein (ACP)-dependent acyltransferase resulting in a holo-[acp], (KDO)2-lipid A. The latter compound reacts with ADP-L-glycero-beta-D-manno-heptose through ADP-heptose:LPS heptosyltransferase I resulting hydrogen ion, ADP, heptosyl-KDO2-lipid A. The latter compound interacts with ADP-L-glycero-beta-D-manno-heptose through ADP-heptose:LPS heptosyltransferase II resulting in ADP, hydrogen ion and (heptosyl)2-Kdo2-lipid A. The latter compound UDP-glucose interacts with (heptosyl)2-Kdo2-lipid A resulting in UDP, hydrogen ion and glucosyl-(heptosyl)2-Kdo2-lipid A. Glucosyl-(heptosyl)2-Kdo2-lipid A (Escherichia coli) is phosphorylated through an ATP-mediated lipopolysaccharide core heptose (I) kinase resulting in ADP, hydrogen ion and glucosyl-(heptosyl)2-Kdo2-lipid A-phosphate. The latter compound interacts with ADP-L-glycero-beta-D-manno-heptose through a lipopolysaccharide core heptosyl transferase III resulting in ADP, hydrogen ion, and glucosyl-(heptosyl)3-Kdo2-lipid A-phosphate. The latter compound is phosphorylated through an ATP-driven lipopolysaccharide core heptose (II) kinase resulting in ADP, hydrogen ion and glucosyl-(heptosyl)3-Kdo2-lipid A-bisphosphate. The latter compound interacts with UDP-alpha-D-galactose through a UDP-D-galactose:(glucosyl)lipopolysaccharide-1,6-D-galactosyltransferase resulting in a UDP, a hydrogen ion and a galactosyl-glucosyl-(heptosyl)3-Kdo2-lipid A-bisphosphate. The latter compound interacts with UDP-glucose through a (glucosyl)LPS α-1,3-glucosyltransferase resulting in a hydrogen ion, a UDP and galactosyl-(glucosyl)2-(heptosyl)3-Kdo2-lipid A-bisphosphate. This compound then interacts with UDP-glucose through a UDP-glucose:(glucosyl)LPS α-1,2-glucosyltransferase resulting in UDP, a hydrogen ion and galactosyl-(glucosyl)3-(heptosyl)3-Kdo2-lipid A-bisphosphate. This compound then interacts with ADP-L-glycero-beta-D-manno-heptose through a lipopolysaccharide core biosynthesis; heptosyl transferase IV; probably hexose transferase resulting in a Lipid A-core. A lipid A-core is then exported into the periplasmic space by a lipopolysaccharide ABC transporter. The lipid A-core is then flipped to the outer surface of the inner membrane by the ATP-binding cassette (ABC) transporter, MsbA. An additional integral membrane protein, YhjD, has recently been implicated in LPS export across the IM. The smallest LPS derivative that supports viability in E. coli is lipid IVA. However, it requires mutations in either MsbA or YhjD, to suppress the normally lethal consequence of an incomplete lipid A . Recent studies with deletion mutants implicate the periplasmic protein LptA, the cytosolic protein LptB, and the IM proteins LptC, LptF, and LptG in the subsequent transport of nascent LPS to the outer membrane (OM), where the LptD/LptE complex flips LPS to the outer surface.